Reactions with no subsystem in Komagataella phaffii GS115 (part 17 of 129)
Subsystem of modelPP_PHO (edkerk/pcSecYeastSpecies), a genome-scale metabolic model of Komagataella phaffii GS115. It holds 18092 reactions and 849 genes.

2788. PAS chr1-3 0156 OG M1 M9 ERAD2B (PAS_chr1-3_0156_ERAD2B)
   PAS_chr1-3_0156_OG_M1_M9_misf => PAS_chr1-3_0156_OG_M1_M9_misf_G1  (endoplasmic reticulum)

2789. PAS_chr1-3_0156_OG_M1_M9_ER demanosylation_s_ERAD3A_sec_Mns1p_complex (PAS_chr1-3_0156_ERAD3A_sec_Mns1p_complex)
   H2O + PAS_chr1-3_0156_OG_M1_M9_misf_G1 => D-Mannose + PAS_chr1-3_0156_OG_M1_M9_misf_G2  (endoplasmic reticulum)

2790. PAS_chr1-3_0156_OG_M1_M9_ERNG_FL_NG_Htm1p_Pdi1P complex ER demanosylation (PAS_chr1-3_0156_ERAD4A_sec_Mnl1p_Pdi1p_complex)
   H2O + PAS_chr1-3_0156_OG_M1_M9_misf_G2 => D-Mannose + PAS_chr1-3_0156_OG_M1_M9_misf_G3  (endoplasmic reticulum)

2791. PAS chr1-3 0156 OG M1 M9 GPImisfoldII (PAS_chr1-3_0156_ERAD5B)
   PAS_chr1-3_0156_OG_M1_M9_misf_G3 => PAS_chr1-3_0156_OG_M1_M9_misf_G4  (endoplasmic reticulum)

2792. PAS chr1-3 0156 OG M1 M9 sec Ubc6p Ubc7p Hrd1p Hrd3p Der1p complex (PAS_chr1-3_0156_ERADM_sec_Ubc6p_Ubc7p_Hrd1p_Hrd3p_Der1p_complex)
   PAS_chr1-3_0156_OG_M1_M9_misf_G4 => PAS_chr1-3_0156_OG_M1_M9_misf_G5  (endoplasmic reticulum)

2793. PAS chr1-3 0156 OG M1 M9 ERADM2 sec Ubc6p Ubc7p Doa10p complex (PAS_chr1-3_0156_ERADM2_sec_Ubc6p_Ubc7p_Doa10p_complex)
   PAS_chr1-3_0156_OG_M1_M9_misf_G4 => PAS_chr1-3_0156_OG_M1_M9_misf_G5  (endoplasmic reticulum)

2794. PAS chr1-3 0156 OG M1 M9 cycle accumulation (PAS_chr1-3_0156_cycle_accumulation)
   PAS_chr1-3_0156_OG_M1_M9_misf => PAS_chr1-3_0156_OG_M1_M9_misf2  (endoplasmic reticulum)

2795. PAS chr1-3 0156 OG M1 M9 cycle accumulation sec acc kar2p complex (PAS_chr1-3_0156_cycle_accumulation_sec_acc_Kar2p_complex)
   70 ATP + 70 H2O + PAS_chr1-3_0156_OG_M1_M9_misf2 => 70 ADP + 70 Phosphate + 70 H+ + PAS_chr1-3_0156_OG_M1_M9_misfolding_acc  (endoplasmic reticulum)

2796. PAS_chr1-3_0225_OG_M1_ERNG_NG_OSTC_complex ER N-glycosylation (PAS_chr1-3_0225_ERNG_NG_sec_OSTC_complex)
   (Glc)3(GlcNAc)2(Man)9(PP-Dol)1 + PAS_chr1-3_0225_OG_M1 => Dolichyl phosphate + PAS_chr1-3_0225_OG_M1_G3M9  (endoplasmic reticulum)

2797. PAS_chr1-3_0225_OG_M1_ERNG_FLI_NG_Cwh41p_complex ER Glycan trimming I (PAS_chr1-3_0225_ERNG_FLI_NG_sec_Cwh41p_complex)
   H2O + PAS_chr1-3_0225_OG_M1_G3M9 => D-Glucose + PAS_chr1-3_0225_OG_M1_G2M9  (endoplasmic reticulum)

2798. PAS_chr1-3_0225_OG_M1_ERNG_FLII_NG_Rot2p_complex ER Glycan trimming II (PAS_chr1-3_0225_ERNG_FLII_NG_sec_Rot2p_complex)
   H2O + PAS_chr1-3_0225_OG_M1_G2M9 => D-Glucose + PAS_chr1-3_0225_OG_M1_G1M9  (endoplasmic reticulum)

2799. PAS_chr1-3_0225_OG_M1_ERNG_FLIII_NG_Rot2p_complex ER Glycan trimming III (PAS_chr1-3_0225_ERNG_FLIII_NG_sec_Rot2p_complex)
   H2O + PAS_chr1-3_0225_OG_M1_G1M9 => D-Glucose + PAS_chr1-3_0225_OG_M1_M9  (endoplasmic reticulum)

2800. PAS_chr1-3_0225_OG_M1_ERNG_FLIV_NG_Mns1p_complex ER demanosylation I (PAS_chr1-3_0225_ERNG_FLIV_NG_sec_Mns1p_complex)
   H2O + PAS_chr1-3_0225_OG_M1_M9 => D-Mannose + PAS_chr1-3_0225_OG_M1_M8  (endoplasmic reticulum)

2801. PAS_chr1-3_0225_OG_M1_M8_COPII_TransM_ERGL1B_sec_Sec12p_Sar1p_Sec23p_Sec24p_Bet1p_Bos1p_complex Pre budding complex forming for soluble proteins (PAS_chr1-3_0225_COPII_TransM_ERGL1B_sec_Sec12p_Sar1p_Sec23p_Sec24p_Bet1p_Bos1p_complex)
   H2O + GTP + PAS_chr1-3_0225_OG_M1_M8 => Phosphate + H+ + GDP + PAS_chr1-3_0225_OG_M1_M8_COP_coated  (endoplasmic reticulum)

2802. PAS_chr1-3_0225_OG_M1_M8_COPII_TransM_ERGL1B_sec_Sec12p_Sar1p_Shl23p_Lst1p_Bet1p_Bos1p_complex Pre budding complex forming for soluble proteins (PAS_chr1-3_0225_COPII_TransM_ERGL1B_sec_Sec12p_Sar1p_Shl23p_Lst1p_Bet1p_Bos1p_complex)
   H2O + GTP + PAS_chr1-3_0225_OG_M1_M8 => Phosphate + H+ + GDP + PAS_chr1-3_0225_OG_M1_M8_COP_coated  (endoplasmic reticulum)

2803. PAS chr1-3 0225 OG M1 M9 ERAD misfold sec Kar2p complex (PAS_chr1-3_0225_misfold_ERAD_sec_Kar2p_complex)
   43 ATP + 43 H2O + PAS_chr1-3_0225_OG_M1_M9 => 43 ADP + 43 Phosphate + 43 H+ + PAS_chr1-3_0225_OG_M1_M9_misf  (endoplasmic reticulum)

2804. PAS chr1-3 0225 OG M1 M9 ERAD2B (PAS_chr1-3_0225_ERAD2B)
   PAS_chr1-3_0225_OG_M1_M9_misf => PAS_chr1-3_0225_OG_M1_M9_misf_G1  (endoplasmic reticulum)

2805. PAS_chr1-3_0225_OG_M1_M9_ER demanosylation_s_ERAD3A_sec_Mns1p_complex (PAS_chr1-3_0225_ERAD3A_sec_Mns1p_complex)
   H2O + PAS_chr1-3_0225_OG_M1_M9_misf_G1 => D-Mannose + PAS_chr1-3_0225_OG_M1_M9_misf_G2  (endoplasmic reticulum)

2806. PAS_chr1-3_0225_OG_M1_M9_ERNG_FL_NG_Htm1p_Pdi1P complex ER demanosylation (PAS_chr1-3_0225_ERAD4A_sec_Mnl1p_Pdi1p_complex)
   H2O + PAS_chr1-3_0225_OG_M1_M9_misf_G2 => D-Mannose + PAS_chr1-3_0225_OG_M1_M9_misf_G3  (endoplasmic reticulum)

2807. PAS chr1-3 0225 OG M1 M9 GPImisfoldII (PAS_chr1-3_0225_ERAD5B)
   PAS_chr1-3_0225_OG_M1_M9_misf_G3 => PAS_chr1-3_0225_OG_M1_M9_misf_G4  (endoplasmic reticulum)

2808. PAS chr1-3 0225 OG M1 M9 sec Ubc6p Ubc7p Hrd1p Hrd3p Der1p complex (PAS_chr1-3_0225_ERADM_sec_Ubc6p_Ubc7p_Hrd1p_Hrd3p_Der1p_complex)
   PAS_chr1-3_0225_OG_M1_M9_misf_G4 => PAS_chr1-3_0225_OG_M1_M9_misf_G5  (endoplasmic reticulum)

2809. PAS chr1-3 0225 OG M1 M9 ERADM2 sec Ubc6p Ubc7p Doa10p complex (PAS_chr1-3_0225_ERADM2_sec_Ubc6p_Ubc7p_Doa10p_complex)
   PAS_chr1-3_0225_OG_M1_M9_misf_G4 => PAS_chr1-3_0225_OG_M1_M9_misf_G5  (endoplasmic reticulum)

2810. PAS chr1-3 0225 OG M1 M9 cycle accumulation (PAS_chr1-3_0225_cycle_accumulation)
   PAS_chr1-3_0225_OG_M1_M9_misf => PAS_chr1-3_0225_OG_M1_M9_misf2  (endoplasmic reticulum)

2811. PAS chr1-3 0225 OG M1 M9 cycle accumulation sec acc kar2p complex (PAS_chr1-3_0225_cycle_accumulation_sec_acc_Kar2p_complex)
   430 ATP + 430 H2O + PAS_chr1-3_0225_OG_M1_M9_misf2 => 430 ADP + 430 Phosphate + 430 H+ + PAS_chr1-3_0225_OG_M1_M9_misfolding_acc  (endoplasmic reticulum)

2812. PAS_chr1-4_0017_OG_M1_ERNG_NG_OSTC_complex ER N-glycosylation (PAS_chr1-4_0017_ERNG_NG_sec_OSTC_complex)
   2 (Glc)3(GlcNAc)2(Man)9(PP-Dol)1 + PAS_chr1-4_0017_OG_M1 => 2 Dolichyl phosphate + PAS_chr1-4_0017_OG_M1_G3M9  (endoplasmic reticulum)

2813. PAS_chr1-4_0017_OG_M1_ERNG_FLI_NG_Cwh41p_complex ER Glycan trimming I (PAS_chr1-4_0017_ERNG_FLI_NG_sec_Cwh41p_complex)
   2 H2O + PAS_chr1-4_0017_OG_M1_G3M9 => 2 D-Glucose + PAS_chr1-4_0017_OG_M1_G2M9  (endoplasmic reticulum)

2814. PAS_chr1-4_0017_OG_M1_ERNG_FLII_NG_Rot2p_complex ER Glycan trimming II (PAS_chr1-4_0017_ERNG_FLII_NG_sec_Rot2p_complex)
   2 H2O + PAS_chr1-4_0017_OG_M1_G2M9 => 2 D-Glucose + PAS_chr1-4_0017_OG_M1_G1M9  (endoplasmic reticulum)

2815. PAS_chr1-4_0017_OG_M1_ERNG_FLIII_NG_Rot2p_complex ER Glycan trimming III (PAS_chr1-4_0017_ERNG_FLIII_NG_sec_Rot2p_complex)
   2 H2O + PAS_chr1-4_0017_OG_M1_G1M9 => 2 D-Glucose + PAS_chr1-4_0017_OG_M1_M9  (endoplasmic reticulum)

2816. PAS_chr1-4_0017_OG_M1_ERNG_FLIV_NG_Mns1p_complex ER demanosylation I (PAS_chr1-4_0017_ERNG_FLIV_NG_sec_Mns1p_complex)
   2 H2O + PAS_chr1-4_0017_OG_M1_M9 => 2 D-Mannose + PAS_chr1-4_0017_OG_M1_M8  (endoplasmic reticulum)

2817. PAS_chr1-4_0017_OG_M1_M8_COPII_TransM_ERGL1B_sec_Sec12p_Sar1p_Sec23p_Sec24p_Bet1p_Bos1p_complex Pre budding complex forming for soluble proteins (PAS_chr1-4_0017_COPII_TransM_ERGL1B_sec_Sec12p_Sar1p_Sec23p_Sec24p_Bet1p_Bos1p_complex)
   H2O + GTP + PAS_chr1-4_0017_OG_M1_M8 => Phosphate + H+ + GDP + PAS_chr1-4_0017_OG_M1_M8_COP_coated  (endoplasmic reticulum)

2818. PAS_chr1-4_0017_OG_M1_M8_COPII_TransM_ERGL1B_sec_Sec12p_Sar1p_Shl23p_Lst1p_Bet1p_Bos1p_complex Pre budding complex forming for soluble proteins (PAS_chr1-4_0017_COPII_TransM_ERGL1B_sec_Sec12p_Sar1p_Shl23p_Lst1p_Bet1p_Bos1p_complex)
   H2O + GTP + PAS_chr1-4_0017_OG_M1_M8 => Phosphate + H+ + GDP + PAS_chr1-4_0017_OG_M1_M8_COP_coated  (endoplasmic reticulum)

2819. PAS chr1-4 0017 OG M1 M9 ERAD misfold sec Kar2p complex (PAS_chr1-4_0017_misfold_ERAD_sec_Kar2p_complex)
   15 ATP + 15 H2O + PAS_chr1-4_0017_OG_M1_M9 => 15 ADP + 15 Phosphate + 15 H+ + PAS_chr1-4_0017_OG_M1_M9_misf  (endoplasmic reticulum)

2820. PAS chr1-4 0017 OG M1 M9 ERAD2B (PAS_chr1-4_0017_ERAD2B)
   PAS_chr1-4_0017_OG_M1_M9_misf => PAS_chr1-4_0017_OG_M1_M9_misf_G1  (endoplasmic reticulum)

2821. PAS_chr1-4_0017_OG_M1_M9_ER demanosylation_s_ERAD3A_sec_Mns1p_complex (PAS_chr1-4_0017_ERAD3A_sec_Mns1p_complex)
   2 H2O + PAS_chr1-4_0017_OG_M1_M9_misf_G1 => 2 D-Mannose + PAS_chr1-4_0017_OG_M1_M9_misf_G2  (endoplasmic reticulum)

2822. PAS_chr1-4_0017_OG_M1_M9_ERNG_FL_NG_Htm1p_Pdi1P complex ER demanosylation (PAS_chr1-4_0017_ERAD4A_sec_Mnl1p_Pdi1p_complex)
   2 H2O + PAS_chr1-4_0017_OG_M1_M9_misf_G2 => 2 D-Mannose + PAS_chr1-4_0017_OG_M1_M9_misf_G3  (endoplasmic reticulum)

2823. PAS chr1-4 0017 OG M1 M9 GPImisfoldII (PAS_chr1-4_0017_ERAD5B)
   PAS_chr1-4_0017_OG_M1_M9_misf_G3 => PAS_chr1-4_0017_OG_M1_M9_misf_G4  (endoplasmic reticulum)

2824. PAS chr1-4 0017 OG M1 M9 sec Ubc6p Ubc7p Hrd1p Hrd3p Der1p complex (PAS_chr1-4_0017_ERADM_sec_Ubc6p_Ubc7p_Hrd1p_Hrd3p_Der1p_complex)
   PAS_chr1-4_0017_OG_M1_M9_misf_G4 => PAS_chr1-4_0017_OG_M1_M9_misf_G5  (endoplasmic reticulum)

2825. PAS chr1-4 0017 OG M1 M9 ERADM2 sec Ubc6p Ubc7p Doa10p complex (PAS_chr1-4_0017_ERADM2_sec_Ubc6p_Ubc7p_Doa10p_complex)
   PAS_chr1-4_0017_OG_M1_M9_misf_G4 => PAS_chr1-4_0017_OG_M1_M9_misf_G5  (endoplasmic reticulum)

2826. PAS chr1-4 0017 OG M1 M9 cycle accumulation (PAS_chr1-4_0017_cycle_accumulation)
   PAS_chr1-4_0017_OG_M1_M9_misf => PAS_chr1-4_0017_OG_M1_M9_misf2  (endoplasmic reticulum)

2827. PAS chr1-4 0017 OG M1 M9 cycle accumulation sec acc kar2p complex (PAS_chr1-4_0017_cycle_accumulation_sec_acc_Kar2p_complex)
   150 ATP + 150 H2O + PAS_chr1-4_0017_OG_M1_M9_misf2 => 150 ADP + 150 Phosphate + 150 H+ + PAS_chr1-4_0017_OG_M1_M9_misfolding_acc  (endoplasmic reticulum)

2828. PAS_chr1-4_0050_ERNG_NG_OSTC_complex ER N-glycosylation (PAS_chr1-4_0050_ERNG_NG_sec_OSTC_complex)
   (Glc)3(GlcNAc)2(Man)9(PP-Dol)1 + PAS_chr1-4_0050 => Dolichyl phosphate + PAS_chr1-4_0050_G3M9  (endoplasmic reticulum)

2829. PAS_chr1-4_0050_ERNG_FLI_NG_Cwh41p_complex ER Glycan trimming I (PAS_chr1-4_0050_ERNG_FLI_NG_sec_Cwh41p_complex)
   H2O + PAS_chr1-4_0050_G3M9 => D-Glucose + PAS_chr1-4_0050_G2M9  (endoplasmic reticulum)

2830. PAS_chr1-4_0050_ERNG_FLII_NG_Rot2p_complex ER Glycan trimming II (PAS_chr1-4_0050_ERNG_FLII_NG_sec_Rot2p_complex)
   H2O + PAS_chr1-4_0050_G2M9 => D-Glucose + PAS_chr1-4_0050_G1M9  (endoplasmic reticulum)

2831. PAS_chr1-4_0050_ERNG_FLIII_NG_Rot2p_complex ER Glycan trimming III (PAS_chr1-4_0050_ERNG_FLIII_NG_sec_Rot2p_complex)
   H2O + PAS_chr1-4_0050_G1M9 => D-Glucose + PAS_chr1-4_0050_M9  (endoplasmic reticulum)

2832. PAS_chr1-4_0050_ERNG_FLIV_NG_Mns1p_complex ER demanosylation I (PAS_chr1-4_0050_ERNG_FLIV_NG_sec_Mns1p_complex)
   H2O + PAS_chr1-4_0050_M9 => D-Mannose + PAS_chr1-4_0050_M8  (endoplasmic reticulum)

2833. PAS_chr1-4_0050_M8_COPII_TransM_ERGL1B_sec_Sec12p_Sar1p_Sec23p_Sec24p_Bet1p_Bos1p_complex Pre budding complex forming for soluble proteins (PAS_chr1-4_0050_COPII_TransM_ERGL1B_sec_Sec12p_Sar1p_Sec23p_Sec24p_Bet1p_Bos1p_complex)
   H2O + GTP + PAS_chr1-4_0050_M8 => Phosphate + H+ + GDP + PAS_chr1-4_0050_M8_COP_coated  (endoplasmic reticulum)

2834. PAS_chr1-4_0050_M8_COPII_TransM_ERGL1B_sec_Sec12p_Sar1p_Shl23p_Lst1p_Bet1p_Bos1p_complex Pre budding complex forming for soluble proteins (PAS_chr1-4_0050_COPII_TransM_ERGL1B_sec_Sec12p_Sar1p_Shl23p_Lst1p_Bet1p_Bos1p_complex)
   H2O + GTP + PAS_chr1-4_0050_M8 => Phosphate + H+ + GDP + PAS_chr1-4_0050_M8_COP_coated  (endoplasmic reticulum)

2835. PAS chr1-4 0050 M9 ERAD misfold sec Kar2p complex (PAS_chr1-4_0050_misfold_ERAD_sec_Kar2p_complex)
   11 ATP + 11 H2O + PAS_chr1-4_0050_M9 => 11 ADP + 11 Phosphate + 11 H+ + PAS_chr1-4_0050_M9_misf  (endoplasmic reticulum)

2836. PAS chr1-4 0050 M9 ERAD2B (PAS_chr1-4_0050_ERAD2B)
   PAS_chr1-4_0050_M9_misf => PAS_chr1-4_0050_M9_misf_G1  (endoplasmic reticulum)

2837. PAS_chr1-4_0050_M9_ER demanosylation_s_ERAD3A_sec_Mns1p_complex (PAS_chr1-4_0050_ERAD3A_sec_Mns1p_complex)
   H2O + PAS_chr1-4_0050_M9_misf_G1 => D-Mannose + PAS_chr1-4_0050_M9_misf_G2  (endoplasmic reticulum)

2838. PAS_chr1-4_0050_M9_ERNG_FL_NG_Htm1p_Pdi1P complex ER demanosylation (PAS_chr1-4_0050_ERAD4A_sec_Mnl1p_Pdi1p_complex)
   H2O + PAS_chr1-4_0050_M9_misf_G2 => D-Mannose + PAS_chr1-4_0050_M9_misf_G3  (endoplasmic reticulum)

2839. PAS chr1-4 0050 M9 GPImisfoldII (PAS_chr1-4_0050_ERAD5B)
   PAS_chr1-4_0050_M9_misf_G3 => PAS_chr1-4_0050_M9_misf_G4  (endoplasmic reticulum)

2840. PAS chr1-4 0050 M9 sec Ubc6p Ubc7p Hrd1p Hrd3p Der1p complex (PAS_chr1-4_0050_ERADM_sec_Ubc6p_Ubc7p_Hrd1p_Hrd3p_Der1p_complex)
   PAS_chr1-4_0050_M9_misf_G4 => PAS_chr1-4_0050_M9_misf_G5  (endoplasmic reticulum)

2841. PAS chr1-4 0050 M9 ERADM2 sec Ubc6p Ubc7p Doa10p complex (PAS_chr1-4_0050_ERADM2_sec_Ubc6p_Ubc7p_Doa10p_complex)
   PAS_chr1-4_0050_M9_misf_G4 => PAS_chr1-4_0050_M9_misf_G5  (endoplasmic reticulum)

2842. PAS chr1-4 0050 M9 cycle accumulation (PAS_chr1-4_0050_cycle_accumulation)
   PAS_chr1-4_0050_M9_misf => PAS_chr1-4_0050_M9_misf2  (endoplasmic reticulum)

2843. PAS chr1-4 0050 M9 cycle accumulation sec acc kar2p complex (PAS_chr1-4_0050_cycle_accumulation_sec_acc_Kar2p_complex)
   110 ATP + 110 H2O + PAS_chr1-4_0050_M9_misf2 => 110 ADP + 110 Phosphate + 110 H+ + PAS_chr1-4_0050_M9_misfolding_acc  (endoplasmic reticulum)

2844. PAS_chr1-4_0080_ERNG_NG_OSTC_complex ER N-glycosylation (PAS_chr1-4_0080_ERNG_NG_sec_OSTC_complex)
   (Glc)3(GlcNAc)2(Man)9(PP-Dol)1 + PAS_chr1-4_0080 => Dolichyl phosphate + PAS_chr1-4_0080_G3M9  (endoplasmic reticulum)

2845. PAS_chr1-4_0080_ERNG_FLI_NG_Cwh41p_complex ER Glycan trimming I (PAS_chr1-4_0080_ERNG_FLI_NG_sec_Cwh41p_complex)
   H2O + PAS_chr1-4_0080_G3M9 => D-Glucose + PAS_chr1-4_0080_G2M9  (endoplasmic reticulum)

2846. PAS_chr1-4_0080_ERNG_FLII_NG_Rot2p_complex ER Glycan trimming II (PAS_chr1-4_0080_ERNG_FLII_NG_sec_Rot2p_complex)
   H2O + PAS_chr1-4_0080_G2M9 => D-Glucose + PAS_chr1-4_0080_G1M9  (endoplasmic reticulum)

2847. PAS_chr1-4_0080_ERNG_FLIII_NG_Rot2p_complex ER Glycan trimming III (PAS_chr1-4_0080_ERNG_FLIII_NG_sec_Rot2p_complex)
   H2O + PAS_chr1-4_0080_G1M9 => D-Glucose + PAS_chr1-4_0080_M9  (endoplasmic reticulum)

2848. PAS_chr1-4_0080_ERNG_FLIV_NG_Mns1p_complex ER demanosylation I (PAS_chr1-4_0080_ERNG_FLIV_NG_sec_Mns1p_complex)
   H2O + PAS_chr1-4_0080_M9 => D-Mannose + PAS_chr1-4_0080_M8  (endoplasmic reticulum)

2849. PAS_chr1-4_0080_M8_s_COPII_normal_ERGL1A_sec_Sec12p_Sar1p_Sec23p_Sec24p_Erv29p_Bet1p_Bos1p_complex Pre budding complex forming for soluble proteins (PAS_chr1-4_0080_COPII_normal_ERGL1A_sec_Sec12p_Sar1p_Sec23p_Sec24p_Erv29p_Bet1p_Bos1p_complex)
   H2O + GTP + PAS_chr1-4_0080_M8 => Phosphate + H+ + GDP + PAS_chr1-4_0080_M8_COP_coated  (endoplasmic reticulum)

2850. PAS_chr1-4_0080_M8_s_COPII_normal_ERGL1A_sec_Sec12p_Sar1p_Shl23p_Lst1p_Erv29p_Bet1p_Bos1p_complex Pre budding complex forming for soluble proteins (PAS_chr1-4_0080_COPII_normal_ERGL1A_sec_Sec12p_Sar1p_Shl23p_Lst1p_Erv29p_Bet1p_Bos1p_complex)
   H2O + GTP + PAS_chr1-4_0080_M8 => Phosphate + H+ + GDP + PAS_chr1-4_0080_M8_COP_coated  (endoplasmic reticulum)

2851. PAS chr1-4 0080 M9 ERAD misfold sec Kar2p complex (PAS_chr1-4_0080_misfold_ERAD_sec_Kar2p_complex)
   16 ATP + 16 H2O + PAS_chr1-4_0080_M9 => 16 ADP + 16 Phosphate + 16 H+ + PAS_chr1-4_0080_M9_misf  (endoplasmic reticulum)

2852. PAS chr1-4 0080 M9 ERAD2B (PAS_chr1-4_0080_ERAD2B)
   PAS_chr1-4_0080_M9_misf => PAS_chr1-4_0080_M9_misf_G1  (endoplasmic reticulum)

2853. PAS_chr1-4_0080_M9_ER demanosylation_s_ERAD3A_sec_Mns1p_complex (PAS_chr1-4_0080_ERAD3A_sec_Mns1p_complex)
   H2O + PAS_chr1-4_0080_M9_misf_G1 => D-Mannose + PAS_chr1-4_0080_M9_misf_G2  (endoplasmic reticulum)

2854. PAS_chr1-4_0080_M9_ERNG_FL_NG_Htm1p_Pdi1P complex ER demanosylation (PAS_chr1-4_0080_ERAD4A_sec_Mnl1p_Pdi1p_complex)
   H2O + PAS_chr1-4_0080_M9_misf_G2 => D-Mannose + PAS_chr1-4_0080_M9_misf_G3  (endoplasmic reticulum)

2855. PAS chr1-4 0080 M9 GPImisfoldII (PAS_chr1-4_0080_ERAD5B)
   PAS_chr1-4_0080_M9_misf_G3 => PAS_chr1-4_0080_M9_misf_G4  (endoplasmic reticulum)

2856. PAS_chr1-4_0080_M9_Survaliancecplx formation of misfoled protein_Yos9p_Hrd3p_Hrd1p_Usa1p_Der1p (PAS_chr1-4_0080_ERADL_sec_Ubc6p_Ubc7p_Yos9p_Hrd1p_Hrd3p_Der1p_Usa1p_complex)
   PAS_chr1-4_0080_M9_misf_G4 => PAS_chr1-4_0080_M9_misf_G5  (endoplasmic reticulum)

2857. PAS chr1-4 0080 M9 cycle accumulation (PAS_chr1-4_0080_cycle_accumulation)
   PAS_chr1-4_0080_M9_misf => PAS_chr1-4_0080_M9_misf2  (endoplasmic reticulum)

2858. PAS chr1-4 0080 M9 cycle accumulation sec acc kar2p complex (PAS_chr1-4_0080_cycle_accumulation_sec_acc_Kar2p_complex)
   160 ATP + 160 H2O + PAS_chr1-4_0080_M9_misf2 => 160 ADP + 160 Phosphate + 160 H+ + PAS_chr1-4_0080_M9_misfolding_acc  (endoplasmic reticulum)

2859. PAS_chr1-4_0090_OG_M1_ERNG_NG_OSTC_complex ER N-glycosylation (PAS_chr1-4_0090_ERNG_NG_sec_OSTC_complex)
   (Glc)3(GlcNAc)2(Man)9(PP-Dol)1 + PAS_chr1-4_0090_OG_M1 => Dolichyl phosphate + PAS_chr1-4_0090_OG_M1_G3M9  (endoplasmic reticulum)

2860. PAS_chr1-4_0090_OG_M1_ERNG_FLI_NG_Cwh41p_complex ER Glycan trimming I (PAS_chr1-4_0090_ERNG_FLI_NG_sec_Cwh41p_complex)
   H2O + PAS_chr1-4_0090_OG_M1_G3M9 => D-Glucose + PAS_chr1-4_0090_OG_M1_G2M9  (endoplasmic reticulum)

2861. PAS_chr1-4_0090_OG_M1_ERNG_FLII_NG_Rot2p_complex ER Glycan trimming II (PAS_chr1-4_0090_ERNG_FLII_NG_sec_Rot2p_complex)
   H2O + PAS_chr1-4_0090_OG_M1_G2M9 => D-Glucose + PAS_chr1-4_0090_OG_M1_G1M9  (endoplasmic reticulum)

2862. PAS_chr1-4_0090_OG_M1_ERNG_FLIII_NG_Rot2p_complex ER Glycan trimming III (PAS_chr1-4_0090_ERNG_FLIII_NG_sec_Rot2p_complex)
   H2O + PAS_chr1-4_0090_OG_M1_G1M9 => D-Glucose + PAS_chr1-4_0090_OG_M1_M9  (endoplasmic reticulum)

2863. PAS_chr1-4_0090_OG_M1_ERNG_FLIV_NG_Mns1p_complex ER demanosylation I (PAS_chr1-4_0090_ERNG_FLIV_NG_sec_Mns1p_complex)
   H2O + PAS_chr1-4_0090_OG_M1_M9 => D-Mannose + PAS_chr1-4_0090_OG_M1_M8  (endoplasmic reticulum)

2864. PAS_chr1-4_0090_OG_M1_M8_COPII_TransM_ERGL1B_sec_Sec12p_Sar1p_Sec23p_Sec24p_Bet1p_Bos1p_complex Pre budding complex forming for soluble proteins (PAS_chr1-4_0090_COPII_TransM_ERGL1B_sec_Sec12p_Sar1p_Sec23p_Sec24p_Bet1p_Bos1p_complex)
   H2O + GTP + PAS_chr1-4_0090_OG_M1_M8 => Phosphate + H+ + GDP + PAS_chr1-4_0090_OG_M1_M8_COP_coated  (endoplasmic reticulum)

2865. PAS_chr1-4_0090_OG_M1_M8_COPII_TransM_ERGL1B_sec_Sec12p_Sar1p_Shl23p_Lst1p_Bet1p_Bos1p_complex Pre budding complex forming for soluble proteins (PAS_chr1-4_0090_COPII_TransM_ERGL1B_sec_Sec12p_Sar1p_Shl23p_Lst1p_Bet1p_Bos1p_complex)
   H2O + GTP + PAS_chr1-4_0090_OG_M1_M8 => Phosphate + H+ + GDP + PAS_chr1-4_0090_OG_M1_M8_COP_coated  (endoplasmic reticulum)

2866. PAS chr1-4 0090 OG M1 M9 ERAD misfold sec Kar2p complex (PAS_chr1-4_0090_misfold_ERAD_sec_Kar2p_complex)
   16 ATP + 16 H2O + PAS_chr1-4_0090_OG_M1_M9 => 16 ADP + 16 Phosphate + 16 H+ + PAS_chr1-4_0090_OG_M1_M9_misf  (endoplasmic reticulum)

2867. PAS chr1-4 0090 OG M1 M9 ERAD2B (PAS_chr1-4_0090_ERAD2B)
   PAS_chr1-4_0090_OG_M1_M9_misf => PAS_chr1-4_0090_OG_M1_M9_misf_G1  (endoplasmic reticulum)

2868. PAS_chr1-4_0090_OG_M1_M9_ER demanosylation_s_ERAD3A_sec_Mns1p_complex (PAS_chr1-4_0090_ERAD3A_sec_Mns1p_complex)
   H2O + PAS_chr1-4_0090_OG_M1_M9_misf_G1 => D-Mannose + PAS_chr1-4_0090_OG_M1_M9_misf_G2  (endoplasmic reticulum)

2869. PAS_chr1-4_0090_OG_M1_M9_ERNG_FL_NG_Htm1p_Pdi1P complex ER demanosylation (PAS_chr1-4_0090_ERAD4A_sec_Mnl1p_Pdi1p_complex)
   H2O + PAS_chr1-4_0090_OG_M1_M9_misf_G2 => D-Mannose + PAS_chr1-4_0090_OG_M1_M9_misf_G3  (endoplasmic reticulum)

2870. PAS chr1-4 0090 OG M1 M9 GPImisfoldII (PAS_chr1-4_0090_ERAD5B)
   PAS_chr1-4_0090_OG_M1_M9_misf_G3 => PAS_chr1-4_0090_OG_M1_M9_misf_G4  (endoplasmic reticulum)

2871. PAS_chr1-4_0090_OG_M1_M9_Survaliancecplx formation of misfoled protein_Yos9p_Hrd3p_Hrd1p_Usa1p_Der1p (PAS_chr1-4_0090_ERADL_sec_Ubc6p_Ubc7p_Yos9p_Hrd1p_Hrd3p_Der1p_Usa1p_complex)
   PAS_chr1-4_0090_OG_M1_M9_misf_G4 => PAS_chr1-4_0090_OG_M1_M9_misf_G5  (endoplasmic reticulum)

2872. PAS chr1-4 0090 OG M1 M9 cycle accumulation (PAS_chr1-4_0090_cycle_accumulation)
   PAS_chr1-4_0090_OG_M1_M9_misf => PAS_chr1-4_0090_OG_M1_M9_misf2  (endoplasmic reticulum)

2873. PAS chr1-4 0090 OG M1 M9 cycle accumulation sec acc kar2p complex (PAS_chr1-4_0090_cycle_accumulation_sec_acc_Kar2p_complex)
   160 ATP + 160 H2O + PAS_chr1-4_0090_OG_M1_M9_misf2 => 160 ADP + 160 Phosphate + 160 H+ + PAS_chr1-4_0090_OG_M1_M9_misfolding_acc  (endoplasmic reticulum)

2874. PAS_chr1-4_0093_ERNG_NG_OSTC_complex ER N-glycosylation (PAS_chr1-4_0093_ERNG_NG_sec_OSTC_complex)
   3 (Glc)3(GlcNAc)2(Man)9(PP-Dol)1 + PAS_chr1-4_0093 => 3 Dolichyl phosphate + PAS_chr1-4_0093_G3M9  (endoplasmic reticulum)

2875. PAS_chr1-4_0093_ERNG_FLI_NG_Cwh41p_complex ER Glycan trimming I (PAS_chr1-4_0093_ERNG_FLI_NG_sec_Cwh41p_complex)
   3 H2O + PAS_chr1-4_0093_G3M9 => 3 D-Glucose + PAS_chr1-4_0093_G2M9  (endoplasmic reticulum)

2876. PAS_chr1-4_0093_ERNG_FLII_NG_Rot2p_complex ER Glycan trimming II (PAS_chr1-4_0093_ERNG_FLII_NG_sec_Rot2p_complex)
   3 H2O + PAS_chr1-4_0093_G2M9 => 3 D-Glucose + PAS_chr1-4_0093_G1M9  (endoplasmic reticulum)

2877. PAS_chr1-4_0093_ERNG_FLIII_NG_Rot2p_complex ER Glycan trimming III (PAS_chr1-4_0093_ERNG_FLIII_NG_sec_Rot2p_complex)
   3 H2O + PAS_chr1-4_0093_G1M9 => 3 D-Glucose + PAS_chr1-4_0093_M9  (endoplasmic reticulum)

2878. PAS_chr1-4_0093_ERNG_FLIV_NG_Mns1p_complex ER demanosylation I (PAS_chr1-4_0093_ERNG_FLIV_NG_sec_Mns1p_complex)
   3 H2O + PAS_chr1-4_0093_M9 => 3 D-Mannose + PAS_chr1-4_0093_M8  (endoplasmic reticulum)

2879. PAS_chr1-4_0093_M8_COPII_TransM_ERGL1B_sec_Sec12p_Sar1p_Sec23p_Sec24p_Bet1p_Bos1p_complex Pre budding complex forming for soluble proteins (PAS_chr1-4_0093_COPII_TransM_ERGL1B_sec_Sec12p_Sar1p_Sec23p_Sec24p_Bet1p_Bos1p_complex)
   H2O + GTP + PAS_chr1-4_0093_M8 => Phosphate + H+ + GDP + PAS_chr1-4_0093_M8_COP_coated  (endoplasmic reticulum)

2880. PAS_chr1-4_0093_M8_COPII_TransM_ERGL1B_sec_Sec12p_Sar1p_Shl23p_Lst1p_Bet1p_Bos1p_complex Pre budding complex forming for soluble proteins (PAS_chr1-4_0093_COPII_TransM_ERGL1B_sec_Sec12p_Sar1p_Shl23p_Lst1p_Bet1p_Bos1p_complex)
   H2O + GTP + PAS_chr1-4_0093_M8 => Phosphate + H+ + GDP + PAS_chr1-4_0093_M8_COP_coated  (endoplasmic reticulum)

2881. PAS chr1-4 0093 M9 ERAD misfold sec Kar2p complex (PAS_chr1-4_0093_misfold_ERAD_sec_Kar2p_complex)
   22 ATP + 22 H2O + PAS_chr1-4_0093_M9 => 22 ADP + 22 Phosphate + 22 H+ + PAS_chr1-4_0093_M9_misf  (endoplasmic reticulum)

2882. PAS chr1-4 0093 M9 ERAD2B (PAS_chr1-4_0093_ERAD2B)
   PAS_chr1-4_0093_M9_misf => PAS_chr1-4_0093_M9_misf_G1  (endoplasmic reticulum)

2883. PAS_chr1-4_0093_M9_ER demanosylation_s_ERAD3A_sec_Mns1p_complex (PAS_chr1-4_0093_ERAD3A_sec_Mns1p_complex)
   3 H2O + PAS_chr1-4_0093_M9_misf_G1 => 3 D-Mannose + PAS_chr1-4_0093_M9_misf_G2  (endoplasmic reticulum)

2884. PAS_chr1-4_0093_M9_ERNG_FL_NG_Htm1p_Pdi1P complex ER demanosylation (PAS_chr1-4_0093_ERAD4A_sec_Mnl1p_Pdi1p_complex)
   3 H2O + PAS_chr1-4_0093_M9_misf_G2 => 3 D-Mannose + PAS_chr1-4_0093_M9_misf_G3  (endoplasmic reticulum)

2885. PAS chr1-4 0093 M9 GPImisfoldII (PAS_chr1-4_0093_ERAD5B)
   PAS_chr1-4_0093_M9_misf_G3 => PAS_chr1-4_0093_M9_misf_G4  (endoplasmic reticulum)

2886. PAS chr1-4 0093 M9 sec Ubc6p Ubc7p Hrd1p Hrd3p Der1p complex (PAS_chr1-4_0093_ERADM_sec_Ubc6p_Ubc7p_Hrd1p_Hrd3p_Der1p_complex)
   PAS_chr1-4_0093_M9_misf_G4 => PAS_chr1-4_0093_M9_misf_G5  (endoplasmic reticulum)

2887. PAS chr1-4 0093 M9 ERADM2 sec Ubc6p Ubc7p Doa10p complex (PAS_chr1-4_0093_ERADM2_sec_Ubc6p_Ubc7p_Doa10p_complex)
   PAS_chr1-4_0093_M9_misf_G4 => PAS_chr1-4_0093_M9_misf_G5  (endoplasmic reticulum)

2888. PAS chr1-4 0093 M9 cycle accumulation (PAS_chr1-4_0093_cycle_accumulation)
   PAS_chr1-4_0093_M9_misf => PAS_chr1-4_0093_M9_misf2  (endoplasmic reticulum)

2889. PAS chr1-4 0093 M9 cycle accumulation sec acc kar2p complex (PAS_chr1-4_0093_cycle_accumulation_sec_acc_Kar2p_complex)
   220 ATP + 220 H2O + PAS_chr1-4_0093_M9_misf2 => 220 ADP + 220 Phosphate + 220 H+ + PAS_chr1-4_0093_M9_misfolding_acc  (endoplasmic reticulum)

2890. PAS_chr1-4_0194_ERNG_NG_OSTC_complex ER N-glycosylation (PAS_chr1-4_0194_ERNG_NG_sec_OSTC_complex)
   (Glc)3(GlcNAc)2(Man)9(PP-Dol)1 + PAS_chr1-4_0194 => Dolichyl phosphate + PAS_chr1-4_0194_G3M9  (endoplasmic reticulum)

2891. PAS_chr1-4_0194_ERNG_FLI_NG_Cwh41p_complex ER Glycan trimming I (PAS_chr1-4_0194_ERNG_FLI_NG_sec_Cwh41p_complex)
   H2O + PAS_chr1-4_0194_G3M9 => D-Glucose + PAS_chr1-4_0194_G2M9  (endoplasmic reticulum)

2892. PAS_chr1-4_0194_ERNG_FLII_NG_Rot2p_complex ER Glycan trimming II (PAS_chr1-4_0194_ERNG_FLII_NG_sec_Rot2p_complex)
   H2O + PAS_chr1-4_0194_G2M9 => D-Glucose + PAS_chr1-4_0194_G1M9  (endoplasmic reticulum)

2893. PAS_chr1-4_0194_ERNG_FLIII_NG_Rot2p_complex ER Glycan trimming III (PAS_chr1-4_0194_ERNG_FLIII_NG_sec_Rot2p_complex)
   H2O + PAS_chr1-4_0194_G1M9 => D-Glucose + PAS_chr1-4_0194_M9  (endoplasmic reticulum)

2894. PAS_chr1-4_0194_ERNG_FLIV_NG_Mns1p_complex ER demanosylation I (PAS_chr1-4_0194_ERNG_FLIV_NG_sec_Mns1p_complex)
   H2O + PAS_chr1-4_0194_M9 => D-Mannose + PAS_chr1-4_0194_M8  (endoplasmic reticulum)

2895. PAS_chr1-4_0194_M8_COPII_TransM_ERGL1B_sec_Sec12p_Sar1p_Sec23p_Sec24p_Bet1p_Bos1p_complex Pre budding complex forming for soluble proteins (PAS_chr1-4_0194_COPII_TransM_ERGL1B_sec_Sec12p_Sar1p_Sec23p_Sec24p_Bet1p_Bos1p_complex)
   H2O + GTP + PAS_chr1-4_0194_M8 => Phosphate + H+ + GDP + PAS_chr1-4_0194_M8_COP_coated  (endoplasmic reticulum)

2896. PAS_chr1-4_0194_M8_COPII_TransM_ERGL1B_sec_Sec12p_Sar1p_Shl23p_Lst1p_Bet1p_Bos1p_complex Pre budding complex forming for soluble proteins (PAS_chr1-4_0194_COPII_TransM_ERGL1B_sec_Sec12p_Sar1p_Shl23p_Lst1p_Bet1p_Bos1p_complex)
   H2O + GTP + PAS_chr1-4_0194_M8 => Phosphate + H+ + GDP + PAS_chr1-4_0194_M8_COP_coated  (endoplasmic reticulum)

2897. PAS chr1-4 0194 M9 ERAD misfold sec Kar2p complex (PAS_chr1-4_0194_misfold_ERAD_sec_Kar2p_complex)
   14 ATP + 14 H2O + PAS_chr1-4_0194_M9 => 14 ADP + 14 Phosphate + 14 H+ + PAS_chr1-4_0194_M9_misf  (endoplasmic reticulum)

2898. PAS chr1-4 0194 M9 ERAD2B (PAS_chr1-4_0194_ERAD2B)
   PAS_chr1-4_0194_M9_misf => PAS_chr1-4_0194_M9_misf_G1  (endoplasmic reticulum)

2899. PAS_chr1-4_0194_M9_ER demanosylation_s_ERAD3A_sec_Mns1p_complex (PAS_chr1-4_0194_ERAD3A_sec_Mns1p_complex)
   H2O + PAS_chr1-4_0194_M9_misf_G1 => D-Mannose + PAS_chr1-4_0194_M9_misf_G2  (endoplasmic reticulum)

2900. PAS_chr1-4_0194_M9_ERNG_FL_NG_Htm1p_Pdi1P complex ER demanosylation (PAS_chr1-4_0194_ERAD4A_sec_Mnl1p_Pdi1p_complex)
   H2O + PAS_chr1-4_0194_M9_misf_G2 => D-Mannose + PAS_chr1-4_0194_M9_misf_G3  (endoplasmic reticulum)

2901. PAS chr1-4 0194 M9 GPImisfoldII (PAS_chr1-4_0194_ERAD5B)
   PAS_chr1-4_0194_M9_misf_G3 => PAS_chr1-4_0194_M9_misf_G4  (endoplasmic reticulum)

2902. PAS_chr1-4_0194_M9_Survaliancecplx formation of misfoled protein_Yos9p_Hrd3p_Hrd1p_Usa1p_Der1p (PAS_chr1-4_0194_ERADL_sec_Ubc6p_Ubc7p_Yos9p_Hrd1p_Hrd3p_Der1p_Usa1p_complex)
   PAS_chr1-4_0194_M9_misf_G4 => PAS_chr1-4_0194_M9_misf_G5  (endoplasmic reticulum)

2903. PAS chr1-4 0194 M9 cycle accumulation (PAS_chr1-4_0194_cycle_accumulation)
   PAS_chr1-4_0194_M9_misf => PAS_chr1-4_0194_M9_misf2  (endoplasmic reticulum)

2904. PAS chr1-4 0194 M9 cycle accumulation sec acc kar2p complex (PAS_chr1-4_0194_cycle_accumulation_sec_acc_Kar2p_complex)
   140 ATP + 140 H2O + PAS_chr1-4_0194_M9_misf2 => 140 ADP + 140 Phosphate + 140 H+ + PAS_chr1-4_0194_M9_misfolding_acc  (endoplasmic reticulum)

2905. PAS_chr1-4_0233_ERNG_NG_OSTC_complex ER N-glycosylation (PAS_chr1-4_0233_ERNG_NG_sec_OSTC_complex)
   2 (Glc)3(GlcNAc)2(Man)9(PP-Dol)1 + PAS_chr1-4_0233 => 2 Dolichyl phosphate + PAS_chr1-4_0233_G3M9  (endoplasmic reticulum)

2906. PAS_chr1-4_0233_ERNG_FLI_NG_Cwh41p_complex ER Glycan trimming I (PAS_chr1-4_0233_ERNG_FLI_NG_sec_Cwh41p_complex)
   2 H2O + PAS_chr1-4_0233_G3M9 => 2 D-Glucose + PAS_chr1-4_0233_G2M9  (endoplasmic reticulum)

2907. PAS_chr1-4_0233_ERNG_FLII_NG_Rot2p_complex ER Glycan trimming II (PAS_chr1-4_0233_ERNG_FLII_NG_sec_Rot2p_complex)
   2 H2O + PAS_chr1-4_0233_G2M9 => 2 D-Glucose + PAS_chr1-4_0233_G1M9  (endoplasmic reticulum)

2908. PAS_chr1-4_0233_ERNG_FLIII_NG_Rot2p_complex ER Glycan trimming III (PAS_chr1-4_0233_ERNG_FLIII_NG_sec_Rot2p_complex)
   2 H2O + PAS_chr1-4_0233_G1M9 => 2 D-Glucose + PAS_chr1-4_0233_M9  (endoplasmic reticulum)

2909. PAS_chr1-4_0233_ERNG_FLIV_NG_Mns1p_complex ER demanosylation I (PAS_chr1-4_0233_ERNG_FLIV_NG_sec_Mns1p_complex)
   2 H2O + PAS_chr1-4_0233_M9 => 2 D-Mannose + PAS_chr1-4_0233_M8  (endoplasmic reticulum)

2910. PAS_chr1-4_0233_M8_COPII_TransM_ERGL1B_sec_Sec12p_Sar1p_Sec23p_Sec24p_Bet1p_Bos1p_complex Pre budding complex forming for soluble proteins (PAS_chr1-4_0233_COPII_TransM_ERGL1B_sec_Sec12p_Sar1p_Sec23p_Sec24p_Bet1p_Bos1p_complex)
   H2O + GTP + PAS_chr1-4_0233_M8 => Phosphate + H+ + GDP + PAS_chr1-4_0233_M8_COP_coated  (endoplasmic reticulum)

2911. PAS_chr1-4_0233_M8_COPII_TransM_ERGL1B_sec_Sec12p_Sar1p_Shl23p_Lst1p_Bet1p_Bos1p_complex Pre budding complex forming for soluble proteins (PAS_chr1-4_0233_COPII_TransM_ERGL1B_sec_Sec12p_Sar1p_Shl23p_Lst1p_Bet1p_Bos1p_complex)
   H2O + GTP + PAS_chr1-4_0233_M8 => Phosphate + H+ + GDP + PAS_chr1-4_0233_M8_COP_coated  (endoplasmic reticulum)

2912. PAS chr1-4 0233 M9 ERAD misfold sec Kar2p complex (PAS_chr1-4_0233_misfold_ERAD_sec_Kar2p_complex)
   28 ATP + 28 H2O + PAS_chr1-4_0233_M9 => 28 ADP + 28 Phosphate + 28 H+ + PAS_chr1-4_0233_M9_misf  (endoplasmic reticulum)

2913. PAS chr1-4 0233 M9 ERAD2B (PAS_chr1-4_0233_ERAD2B)
   PAS_chr1-4_0233_M9_misf => PAS_chr1-4_0233_M9_misf_G1  (endoplasmic reticulum)

2914. PAS_chr1-4_0233_M9_ER demanosylation_s_ERAD3A_sec_Mns1p_complex (PAS_chr1-4_0233_ERAD3A_sec_Mns1p_complex)
   2 H2O + PAS_chr1-4_0233_M9_misf_G1 => 2 D-Mannose + PAS_chr1-4_0233_M9_misf_G2  (endoplasmic reticulum)

2915. PAS_chr1-4_0233_M9_ERNG_FL_NG_Htm1p_Pdi1P complex ER demanosylation (PAS_chr1-4_0233_ERAD4A_sec_Mnl1p_Pdi1p_complex)
   2 H2O + PAS_chr1-4_0233_M9_misf_G2 => 2 D-Mannose + PAS_chr1-4_0233_M9_misf_G3  (endoplasmic reticulum)

2916. PAS chr1-4 0233 M9 GPImisfoldII (PAS_chr1-4_0233_ERAD5B)
   PAS_chr1-4_0233_M9_misf_G3 => PAS_chr1-4_0233_M9_misf_G4  (endoplasmic reticulum)

2917. PAS chr1-4 0233 M9 sec Ubc6p Ubc7p Hrd1p Hrd3p Der1p complex (PAS_chr1-4_0233_ERADM_sec_Ubc6p_Ubc7p_Hrd1p_Hrd3p_Der1p_complex)
   PAS_chr1-4_0233_M9_misf_G4 => PAS_chr1-4_0233_M9_misf_G5  (endoplasmic reticulum)

2918. PAS chr1-4 0233 M9 ERADM2 sec Ubc6p Ubc7p Doa10p complex (PAS_chr1-4_0233_ERADM2_sec_Ubc6p_Ubc7p_Doa10p_complex)
   PAS_chr1-4_0233_M9_misf_G4 => PAS_chr1-4_0233_M9_misf_G5  (endoplasmic reticulum)

2919. PAS chr1-4 0233 M9 cycle accumulation (PAS_chr1-4_0233_cycle_accumulation)
   PAS_chr1-4_0233_M9_misf => PAS_chr1-4_0233_M9_misf2  (endoplasmic reticulum)

2920. PAS chr1-4 0233 M9 cycle accumulation sec acc kar2p complex (PAS_chr1-4_0233_cycle_accumulation_sec_acc_Kar2p_complex)
   280 ATP + 280 H2O + PAS_chr1-4_0233_M9_misf2 => 280 ADP + 280 Phosphate + 280 H+ + PAS_chr1-4_0233_M9_misfolding_acc  (endoplasmic reticulum)

2921. PAS_chr1-4_0274_OG_M1_ERNG_NG_OSTC_complex ER N-glycosylation (PAS_chr1-4_0274_ERNG_NG_sec_OSTC_complex)
   (Glc)3(GlcNAc)2(Man)9(PP-Dol)1 + PAS_chr1-4_0274_OG_M1 => Dolichyl phosphate + PAS_chr1-4_0274_OG_M1_G3M9  (endoplasmic reticulum)

2922. PAS_chr1-4_0274_OG_M1_ERNG_FLI_NG_Cwh41p_complex ER Glycan trimming I (PAS_chr1-4_0274_ERNG_FLI_NG_sec_Cwh41p_complex)
   H2O + PAS_chr1-4_0274_OG_M1_G3M9 => D-Glucose + PAS_chr1-4_0274_OG_M1_G2M9  (endoplasmic reticulum)

2923. PAS_chr1-4_0274_OG_M1_ERNG_FLII_NG_Rot2p_complex ER Glycan trimming II (PAS_chr1-4_0274_ERNG_FLII_NG_sec_Rot2p_complex)
   H2O + PAS_chr1-4_0274_OG_M1_G2M9 => D-Glucose + PAS_chr1-4_0274_OG_M1_G1M9  (endoplasmic reticulum)

2924. PAS_chr1-4_0274_OG_M1_ERNG_FLIII_NG_Rot2p_complex ER Glycan trimming III (PAS_chr1-4_0274_ERNG_FLIII_NG_sec_Rot2p_complex)
   H2O + PAS_chr1-4_0274_OG_M1_G1M9 => D-Glucose + PAS_chr1-4_0274_OG_M1_M9  (endoplasmic reticulum)

2925. PAS_chr1-4_0274_OG_M1_ERNG_FLIV_NG_Mns1p_complex ER demanosylation I (PAS_chr1-4_0274_ERNG_FLIV_NG_sec_Mns1p_complex)
   H2O + PAS_chr1-4_0274_OG_M1_M9 => D-Mannose + PAS_chr1-4_0274_OG_M1_M8  (endoplasmic reticulum)

2926. PAS_chr1-4_0274_OG_M1_M8_COPII_TransM_ERGL1B_sec_Sec12p_Sar1p_Sec23p_Sec24p_Bet1p_Bos1p_complex Pre budding complex forming for soluble proteins (PAS_chr1-4_0274_COPII_TransM_ERGL1B_sec_Sec12p_Sar1p_Sec23p_Sec24p_Bet1p_Bos1p_complex)
   H2O + GTP + PAS_chr1-4_0274_OG_M1_M8 => Phosphate + H+ + GDP + PAS_chr1-4_0274_OG_M1_M8_COP_coated  (endoplasmic reticulum)

2927. PAS_chr1-4_0274_OG_M1_M8_COPII_TransM_ERGL1B_sec_Sec12p_Sar1p_Shl23p_Lst1p_Bet1p_Bos1p_complex Pre budding complex forming for soluble proteins (PAS_chr1-4_0274_COPII_TransM_ERGL1B_sec_Sec12p_Sar1p_Shl23p_Lst1p_Bet1p_Bos1p_complex)
   H2O + GTP + PAS_chr1-4_0274_OG_M1_M8 => Phosphate + H+ + GDP + PAS_chr1-4_0274_OG_M1_M8_COP_coated  (endoplasmic reticulum)

2928. PAS chr1-4 0274 OG M1 M9 ERAD misfold sec Kar2p complex (PAS_chr1-4_0274_misfold_ERAD_sec_Kar2p_complex)
   4 ATP + 4 H2O + PAS_chr1-4_0274_OG_M1_M9 => 4 ADP + 4 Phosphate + 4 H+ + PAS_chr1-4_0274_OG_M1_M9_misf  (endoplasmic reticulum)

2929. PAS chr1-4 0274 OG M1 M9 ERAD2B (PAS_chr1-4_0274_ERAD2B)
   PAS_chr1-4_0274_OG_M1_M9_misf => PAS_chr1-4_0274_OG_M1_M9_misf_G1  (endoplasmic reticulum)

2930. PAS_chr1-4_0274_OG_M1_M9_ER demanosylation_s_ERAD3A_sec_Mns1p_complex (PAS_chr1-4_0274_ERAD3A_sec_Mns1p_complex)
   H2O + PAS_chr1-4_0274_OG_M1_M9_misf_G1 => D-Mannose + PAS_chr1-4_0274_OG_M1_M9_misf_G2  (endoplasmic reticulum)

2931. PAS_chr1-4_0274_OG_M1_M9_ERNG_FL_NG_Htm1p_Pdi1P complex ER demanosylation (PAS_chr1-4_0274_ERAD4A_sec_Mnl1p_Pdi1p_complex)
   H2O + PAS_chr1-4_0274_OG_M1_M9_misf_G2 => D-Mannose + PAS_chr1-4_0274_OG_M1_M9_misf_G3  (endoplasmic reticulum)

2932. PAS chr1-4 0274 OG M1 M9 GPImisfoldII (PAS_chr1-4_0274_ERAD5B)
   PAS_chr1-4_0274_OG_M1_M9_misf_G3 => PAS_chr1-4_0274_OG_M1_M9_misf_G4  (endoplasmic reticulum)

2933. PAS_chr1-4_0274_OG_M1_M9_Survaliancecplx formation of misfoled protein_Yos9p_Hrd3p_Hrd1p_Usa1p_Der1p (PAS_chr1-4_0274_ERADL_sec_Ubc6p_Ubc7p_Yos9p_Hrd1p_Hrd3p_Der1p_Usa1p_complex)
   PAS_chr1-4_0274_OG_M1_M9_misf_G4 => PAS_chr1-4_0274_OG_M1_M9_misf_G5  (endoplasmic reticulum)

2934. PAS chr1-4 0274 OG M1 M9 cycle accumulation (PAS_chr1-4_0274_cycle_accumulation)
   PAS_chr1-4_0274_OG_M1_M9_misf => PAS_chr1-4_0274_OG_M1_M9_misf2  (endoplasmic reticulum)

2935. PAS chr1-4 0274 OG M1 M9 cycle accumulation sec acc kar2p complex (PAS_chr1-4_0274_cycle_accumulation_sec_acc_Kar2p_complex)
   40 ATP + 40 H2O + PAS_chr1-4_0274_OG_M1_M9_misf2 => 40 ADP + 40 Phosphate + 40 H+ + PAS_chr1-4_0274_OG_M1_M9_misfolding_acc  (endoplasmic reticulum)

2936. PAS_chr1-4_0381_OG_M1_ERNG_NG_OSTC_complex ER N-glycosylation (PAS_chr1-4_0381_ERNG_NG_sec_OSTC_complex)
   2 (Glc)3(GlcNAc)2(Man)9(PP-Dol)1 + PAS_chr1-4_0381_OG_M1 => 2 Dolichyl phosphate + PAS_chr1-4_0381_OG_M1_G3M9  (endoplasmic reticulum)

2937. PAS_chr1-4_0381_OG_M1_ERNG_FLI_NG_Cwh41p_complex ER Glycan trimming I (PAS_chr1-4_0381_ERNG_FLI_NG_sec_Cwh41p_complex)
   2 H2O + PAS_chr1-4_0381_OG_M1_G3M9 => 2 D-Glucose + PAS_chr1-4_0381_OG_M1_G2M9  (endoplasmic reticulum)

2938. PAS_chr1-4_0381_OG_M1_ERNG_FLII_NG_Rot2p_complex ER Glycan trimming II (PAS_chr1-4_0381_ERNG_FLII_NG_sec_Rot2p_complex)
   2 H2O + PAS_chr1-4_0381_OG_M1_G2M9 => 2 D-Glucose + PAS_chr1-4_0381_OG_M1_G1M9  (endoplasmic reticulum)

2939. PAS_chr1-4_0381_OG_M1_ERNG_FLIII_NG_Rot2p_complex ER Glycan trimming III (PAS_chr1-4_0381_ERNG_FLIII_NG_sec_Rot2p_complex)
   2 H2O + PAS_chr1-4_0381_OG_M1_G1M9 => 2 D-Glucose + PAS_chr1-4_0381_OG_M1_M9  (endoplasmic reticulum)

2940. PAS_chr1-4_0381_OG_M1_ERNG_FLIV_NG_Mns1p_complex ER demanosylation I (PAS_chr1-4_0381_ERNG_FLIV_NG_sec_Mns1p_complex)
   2 H2O + PAS_chr1-4_0381_OG_M1_M9 => 2 D-Mannose + PAS_chr1-4_0381_OG_M1_M8  (endoplasmic reticulum)

2941. PAS_chr1-4_0381_OG_M1_M8_COPII_TransM_ERGL1B_sec_Sec12p_Sar1p_Sec23p_Sec24p_Bet1p_Bos1p_complex Pre budding complex forming for soluble proteins (PAS_chr1-4_0381_COPII_TransM_ERGL1B_sec_Sec12p_Sar1p_Sec23p_Sec24p_Bet1p_Bos1p_complex)
   H2O + GTP + PAS_chr1-4_0381_OG_M1_M8 => Phosphate + H+ + GDP + PAS_chr1-4_0381_OG_M1_M8_COP_coated  (endoplasmic reticulum)

2942. PAS_chr1-4_0381_OG_M1_M8_COPII_TransM_ERGL1B_sec_Sec12p_Sar1p_Shl23p_Lst1p_Bet1p_Bos1p_complex Pre budding complex forming for soluble proteins (PAS_chr1-4_0381_COPII_TransM_ERGL1B_sec_Sec12p_Sar1p_Shl23p_Lst1p_Bet1p_Bos1p_complex)
   H2O + GTP + PAS_chr1-4_0381_OG_M1_M8 => Phosphate + H+ + GDP + PAS_chr1-4_0381_OG_M1_M8_COP_coated  (endoplasmic reticulum)

2943. PAS chr1-4 0381 OG M1 M9 ERAD misfold sec Kar2p complex (PAS_chr1-4_0381_misfold_ERAD_sec_Kar2p_complex)
   25 ATP + 25 H2O + PAS_chr1-4_0381_OG_M1_M9 => 25 ADP + 25 Phosphate + 25 H+ + PAS_chr1-4_0381_OG_M1_M9_misf  (endoplasmic reticulum)

2944. PAS chr1-4 0381 OG M1 M9 ERAD2B (PAS_chr1-4_0381_ERAD2B)
   PAS_chr1-4_0381_OG_M1_M9_misf => PAS_chr1-4_0381_OG_M1_M9_misf_G1  (endoplasmic reticulum)

2945. PAS_chr1-4_0381_OG_M1_M9_ER demanosylation_s_ERAD3A_sec_Mns1p_complex (PAS_chr1-4_0381_ERAD3A_sec_Mns1p_complex)
   2 H2O + PAS_chr1-4_0381_OG_M1_M9_misf_G1 => 2 D-Mannose + PAS_chr1-4_0381_OG_M1_M9_misf_G2  (endoplasmic reticulum)

2946. PAS_chr1-4_0381_OG_M1_M9_ERNG_FL_NG_Htm1p_Pdi1P complex ER demanosylation (PAS_chr1-4_0381_ERAD4A_sec_Mnl1p_Pdi1p_complex)
   2 H2O + PAS_chr1-4_0381_OG_M1_M9_misf_G2 => 2 D-Mannose + PAS_chr1-4_0381_OG_M1_M9_misf_G3  (endoplasmic reticulum)

2947. PAS chr1-4 0381 OG M1 M9 GPImisfoldII (PAS_chr1-4_0381_ERAD5B)
   PAS_chr1-4_0381_OG_M1_M9_misf_G3 => PAS_chr1-4_0381_OG_M1_M9_misf_G4  (endoplasmic reticulum)

2948. PAS chr1-4 0381 OG M1 M9 sec Ubc6p Ubc7p Hrd1p Hrd3p Der1p complex (PAS_chr1-4_0381_ERADM_sec_Ubc6p_Ubc7p_Hrd1p_Hrd3p_Der1p_complex)
   PAS_chr1-4_0381_OG_M1_M9_misf_G4 => PAS_chr1-4_0381_OG_M1_M9_misf_G5  (endoplasmic reticulum)

2949. PAS chr1-4 0381 OG M1 M9 ERADM2 sec Ubc6p Ubc7p Doa10p complex (PAS_chr1-4_0381_ERADM2_sec_Ubc6p_Ubc7p_Doa10p_complex)
   PAS_chr1-4_0381_OG_M1_M9_misf_G4 => PAS_chr1-4_0381_OG_M1_M9_misf_G5  (endoplasmic reticulum)